Glycerophospholipid metabolism in Pseudomonas aeruginosa
Subsystem of Pseudomonas_aeruginosa_W45909_SEED_model (liaochen1988/Source_code_for_Pseudomonas_Metabolomics_Paper), a genome-scale metabolic model of Pseudomonas aeruginosa. It holds 9 reactions and 13 genes.
The model file names no subsystems; reactions are grouped by the subsystem or pathway that their identifiers have in BiGG, VMH, KEGG or MetaCyc, so a group may be only a fragment of its pathway.

1. Serine-phosphoethanolamine ethanolaminephosphohydrolase (rxn02026_c0), EC 3.1.4.13
   H2O + Serine phosphoethanolamine ⇌ L-Serine + H+ + Phosphoethanolamine  (cytosol_0)
   Genes: fig|287.6636.peg.5757

2. CTP:ethanolamine-phosphate cytidylyltransferase (rxn01479_c0), EC 2.7.7.14
   CTP + Phosphoethanolamine ⇌ PPi + CDPethanolamine  (cytosol_0)
   Genes: fig|287.6636.peg.5701 or fig|287.6636.peg.977

3. sn-Glycero-3-phosphocholine glycerophosphohydrolase (rxn00758_c0), EC 3.1.4.2, 3.1.4.46
   H2O + Glycerophosphocholine → H+ + Glycerol-3-phosphate + Choline  (cytosol_0)
   Genes: fig|287.6636.peg.5571 or fig|287.6636.peg.2109

4. sn-Glycerol-3-phosphate:NADP+ 2-oxidoreductase (rxn00612_c0), EC 1.1.1.94
   NADP + Glycerol-3-phosphate ⇌ NADPH + H+ + Glycerone-phosphate  (cytosol_0)
   Genes: fig|287.6636.peg.3752 or fig|287.6636.peg.3752

5. sn-Glycerol-3-phosphate:NAD+ 2-oxidoreductase (rxn00611_c0), EC 1.1.1.8, 1.1.1.94
   NAD + Glycerol-3-phosphate ⇌ NADH + H+ + Glycerone-phosphate  (cytosol_0)
   Genes: fig|287.6636.peg.3752 or fig|287.6636.peg.3752

6. sn-Glycerol-3-phosphate:(acceptor) 2-oxidoreductase (rxn00616_c0), EC 1.1.5.3, 1.1.99.5
   FAD + H+ + Glycerol-3-phosphate ⇌ Glycerone-phosphate + FADH2  (cytosol_0)
   Genes: (fig|287.6636.peg.1515 or fig|287.6636.peg.2073) or fig|287.6636.peg.5782

7. Phosphatidylcholine:sterol O-acyltransferase (rxn06098_c0), EC 2.3.1.43
   Sterol + Lecithin ⇌ 2-Lysolecithin + Steryl ester  (cytosol_0)
   Genes: fig|287.6636.peg.531

8. sn-Glycero-3-phosphoethanolamine glycerophosphohydrolase (rxn01073_c0), EC 3.1.4.2, 3.1.4.46
   H2O + Glycerophosphoethanolamine → H+ + Glycerol-3-phosphate + Aminoethanol  (cytosol_0)
   Genes: fig|287.6636.peg.2109 or fig|287.6636.peg.5571

9. ethanolamine ammonia lyase acetaldehyde forming (rxn00539_c0), EC 4.3.1.7
   Aminoethanol → NH3 + Acetaldehyde  (cytosol_0)
   Genes: fig|287.6636.peg.959 or fig|287.6636.peg.958 or fig|287.6636.peg.2516